Pathway: Phenylalanine metabolism - Riemerella anatipestifer RA-CH-1
KEGG pathway rag00360
Organism: Riemerella anatipestifer RA-CH-1 (Prokaryotes > Bacteria > Bacteroidota > Riemerella)
The steps and any description are KEGG's general ones. This genome's genes are matched to them by orthology.
Class: Metabolism > Amino acid metabolism

## Reactions
- 2-Hydroxy-6-ketononatrienedioate => 2-Hydroxy-2,4-pentadienoate. 2-Hydroxy-6-ketononatrienedioate + H2O <=> 2-Hydroxy-2,4-pentadienoate + Fumarate (R06789, EC 3.7.1.14). Catalysed by 2-hydroxy-6-oxonona-2,4-dienedioate hydrolase: B739_0841.
- Phenylacetyl-CoA => 2-(1,2-Epoxy-1,2-dihydrophenyl)acetyl-CoA. Phenylacetyl-CoA + Oxygen + NADPH + H+ <=> 2-(1,2-Epoxy-1,2-dihydrophenyl)acetyl-CoA + H2O + NADP+ (R09838, EC 1.14.13.149). Catalysed by ring-1,2-phenylacetyl-CoA epoxidase subunit PaaE: B739_1576.
- 2-(1,2-Epoxy-1,2-dihydrophenyl)acetyl-CoA <=> 2-Oxepin-2(3H)-ylideneacetyl-CoA (R09837, EC 5.3.3.18). Catalysed by 2-(1,2-epoxy-1,2-dihydrophenyl)acetyl-CoA isomerase: B739_0345.
- 3-Oxo-5,6-dehydrosuberyl-CoA => 5-Carboxy-2-pentenoyl-CoA. 3-Oxo-5,6-dehydrosuberyl-CoA + CoA <=> 5-Carboxy-2-pentenoyl-CoA + Acetyl-CoA (R09839, EC 2.3.1.223). Catalysed by 2-(1,2-epoxy-1,2-dihydrophenyl)acetyl-CoA isomerase: B739_0345.
- (3S)-3-Hydroxyadipyl-CoA => 3-Oxoadipyl-CoA. (3S)-3-Hydroxyadipyl-CoA + NAD+ <=> 3-Oxoadipyl-CoA + NADH + H+ (R06941, EC 1.1.1.157). Catalysed by 3-hydroxybutyryl-CoA dehydrogenase: B739_1843.
- 2-Hydroxy-6-oxonona-2,4-diene-1,9-dioate => Succinate + 2-Hydroxy-2,4-pentadienoate. 2-Hydroxy-2,4-pentadienoate + Succinate <=> 2-Hydroxy-6-oxonona-2,4-diene-1,9-dioate + H2O (R02603, EC 3.7.1.14). Catalysed by 2-hydroxy-6-oxonona-2,4-dienedioate hydrolase: B739_0841.
- Phenylpyruvate <=> L-Phenylalanine. L-Phenylalanine + 2-Oxoglutarate <=> Phenylpyruvate + L-Glutamate (R00694, EC 2.6.1.1). Catalysed by aspartate aminotransferase: B739_0765, B739_1197, B739_2017.
- Phenylpyruvate => 2-Hydroxyphenylacetate. Phenylpyruvate + Oxygen <=> 2-Hydroxyphenylacetate + CO2 (R01372, EC 1.13.11.27). Catalysed by 4-hydroxyphenylpyruvate dioxygenase: B739_1218.
- L-Phenylalanine => 2-Phenylacetamide. L-Phenylalanine + Oxygen <=> 2-Phenylacetamide + CO2 (R00698, EC 1.11.1.21). Catalysed by catalase-peroxidase: B739_0495.
